AAA044O16_SEED_model (joshamilton/Hamilton_acI_2017): Folate biosynthesis
Organism: an organism or community that the file does not name
11 reactions and 7 genes.
The model file names no subsystems; reactions are grouped by the subsystem or pathway that their identifiers have in BiGG, VMH, KEGG or MetaCyc, so a group may be only a fragment of its pathway.

reaction | equation | compartment | EC | gene rule | PMID
GTP 7,8-8,9-dihydrolase | H2O + GTP => Formamidopyrimidine nucleoside triphosphate | cytosol_0 | 3.5.4.16 | AAA044O16_CDS_2109 | -
Formamidopyrimidine nucleoside triphosphate 7,8-8,9-dihydrolase | H2O + Formamidopyrimidine nucleoside triphosphate <=> H+ + 2,5-Diaminopyrimidine nucleoside triphosphate + Formate | cytosol_0 | 3.5.4.16 | AAA044O16_CDS_2109 | -
GTP 7,8-8,9-dihydrolase | 2,5-Diaminopyrimidine nucleoside triphosphate <=> 2,5-Diamino-6-(5'-triphosphoryl-3',4'-trihydroxy-2'-oxopentyl)- amino-4-oxopyrimidine | cytosol_0 | 6.-.-.- | AAA044O16_CDS_2109 | -
2-Amino-4-hydroxy-6-(erythro-1,2,3-trihydroxypropyl) | 2,5-Diamino-6-(5'-triphosphoryl-3',4'-trihydroxy-2'-oxopentyl)- amino-4-oxopyrimidine => H2O + 7,8-Dihydroneopterin 3'-triphosphate | cytosol_0 | 3.5.4.16 | AAA044O16_CDS_2109 | -
2-Amino-4-hydroxy-6-(D-erythro-1,2,3-trihydroxypropyl)-7,8- | Dihydroneopterin <=> 6-hydroxymethyl dihydropterin + Glycolaldehyde | cytosol_0 | 4.1.2.25 | AAA044O16_CDS_2107 | -
2-Amino-4-hydroxy-6-hydroxymethyl-7,8-dihydropteridine:4- | 6-hydroxymethyl dihydropterin + ABEE <=> Dihydropteroate + H2O | cytosol_0 | 2.5.1.15 | AAA044O16_CDS_2108 | -
7,8-dihydropteroate:L-glutamate ligase (ADP-forming) | Dihydropteroate + ATP + L-Glutamate => H+ + Dihydrofolate + Phosphate + ADP | cytosol_0 | 6.3.2.17 | AAA044O16_CDS_1612 and AAA044O16_CDS_1612 | -
ATP:2-amino-4-hydroxy-6-hydroxymethyl-7,8-dihydropteridine | 6-hydroxymethyl dihydropterin + ATP <=> AMP + 2-Amino-4-hydroxy-6-hydroxymethyl-7-8-dihydropteridinediphosphate | cytosol_0 | 2.7.6.3 | AAA044O16_CDS_2106 | -
2-Amino-4-hydroxy-6-hydroxymethyl-7,8-dihydropteridine- | 2-Amino-4-hydroxy-6-hydroxymethyl-7-8-dihydropteridinediphosphate + ABEE => Dihydropteroate + PPi | cytosol_0 | 2.5.1.15 | AAA044O16_CDS_2108 | -
chorismate:L-glutamine aminotransferase | L-Glutamine + Chorismate <=> ADC + L-Glutamate | cytosol_0 | 2.6.1.85 | AAA044O16_CDS_2704 or AAA044O16_CDS_1090 or AAA044O16_CDS_1090 | -
Tetrahydrofolate:L-glutamate gamma-ligase (ADP-forming) | ATP + Tetrahydrofolate + L-Glutamate => H+ + Phosphate + THF-L-glutamate + ADP | cytosol_0 | 6.3.2.17 | AAA044O16_CDS_1612 and AAA044O16_CDS_1612 | -

Genes: AAA044O16_CDS_2109, AAA044O16_CDS_1612, AAA044O16_CDS_2108, AAA044O16_CDS_2107, AAA044O16_CDS_2106, AAA044O16_CDS_2704, AAA044O16_CDS_1090